# Carbon fixation in photosynthetic organisms - Rhodococcus sp. WB9
KEGG pathway rhwb00710
Organism: Rhodococcus sp. WB9 (Prokaryotes > Bacteria > Actinomycetota > Rhodococcus)
The steps and any description are KEGG's general ones. This genome's genes are matched to them by orthology.
Class: Metabolism > Energy metabolism

[CAM (Crassulacean acid metabolism), dark (module M00168, complete in this genome)]
(1) Phosphoenolpyruvate + CO2 => Oxaloacetate. Orthophosphate + Oxaloacetate <=> H2O + Phosphoenolpyruvate + CO2 (R00345, EC 4.1.1.31). Catalysed by phosphoenolpyruvate carboxylase: FND50_18005.
(2) Oxaloacetate => (S)-Malate. (S)-Malate + NAD+ <=> Oxaloacetate + NADH + H+ (R00342, EC 1.1.1.37). Catalysed by malate dehydrogenase: FND50_13750.

[Reductive pentose phosphate cycle (Calvin cycle) (module M00165, partly present)]
(1) CO2 + D-Ribulose 1,5-bisphosphate => 3-Phospho-D-glycerate. Reaction R00024. No gene is listed for this step.
(2) 3-Phospho-D-glycerate => 3-Phospho-D-glyceroyl phosphate. ATP + 3-Phospho-D-glycerate <=> ADP + 3-Phospho-D-glyceroyl phosphate (R01512, EC 2.7.2.3). Catalysed by phosphoglycerate kinase: FND50_17990.
(3) 3-Phospho-D-glyceroyl phosphate => D-Glyceraldehyde 3-phosphate. D-Glyceraldehyde 3-phosphate + Orthophosphate + NAD+ <=> 3-Phospho-D-glyceroyl phosphate + NADH + H+ (R01061, EC 1.2.1.12). Catalysed by glyceraldehyde 3-phosphate dehydrogenase (phosphorylating): gap (FND50_17985), FND50_32950.
(4) D-Glyceraldehyde 3-phosphate <=> Glycerone phosphate (R01015, EC 5.3.1.1). Catalysed by triosephosphate isomerase (TIM): FND50_17995.
(5) D-Glyceraldehyde 3-phosphate + Glycerone phosphate => D-Fructose 1,6-bisphosphate. D-Fructose 1,6-bisphosphate <=> Glycerone phosphate + D-Glyceraldehyde 3-phosphate (R01068, EC 4.1.2.13). Catalysed by fructose-bisphosphate aldolase, class II: fbaA (FND50_10005).
(6) D-Fructose 1,6-bisphosphate => D-Fructose 6-phosphate. D-Fructose 1,6-bisphosphate + H2O <=> D-Fructose 6-phosphate + Orthophosphate (R00762, EC 3.1.3.11). Catalysed by fructose-1,6-bisphosphatase II: glpX (FND50_11645), glpX (FND50_33520).
(7) D-Fructose 6-phosphate + D-Glyceraldehyde 3-phosphate <=> D-Erythrose 4-phosphate + D-Xylulose 5-phosphate (R01067, EC 2.2.1.1). Catalysed by transketolase: FND50_01540, FND50_01545, FND50_18030, FND50_33535.
(8) D-Erythrose 4-phosphate + Glycerone phosphate => Sedoheptulose 1,7-bisphosphate. Sedoheptulose 1,7-bisphosphate <=> Glycerone phosphate + D-Erythrose 4-phosphate (R01829, EC 4.1.2.13). Catalysed by fructose-bisphosphate aldolase, class II: fbaA.
(9) From the product of step 7: D-Erythrose 4-phosphate + D-Fructose 6-phosphate => Sedoheptulose 7-phosphate + D-Glyceraldehyde 3-phosphate. Sedoheptulose 7-phosphate + D-Glyceraldehyde 3-phosphate <=> D-Erythrose 4-phosphate + D-Fructose 6-phosphate (R08575, EC 2.2.1.2). Catalysed by transaldolase: tal (FND50_18025), tal (FND50_33500).
(10) From the product of step 8: Sedoheptulose 1,7-bisphosphate => Sedoheptulose 7-phosphate. Reaction R01845. No gene is listed for this step.
(11) Sedoheptulose 7-phosphate + D-Glyceraldehyde 3-phosphate <=> D-Ribose 5-phosphate + D-Xylulose 5-phosphate (R01641, EC 2.2.1.1). Catalysed by transketolase: FND50_01540, FND50_01545, FND50_18030, FND50_33535.
(12) D-Ribose 5-phosphate <=> D-Ribulose 5-phosphate (R01056, EC 5.3.1.6). Catalysed by ribose 5-phosphate isomerase B: FND50_24860.
(13) From the product of step 11: D-Xylulose 5-phosphate => D-Ribulose 5-phosphate. D-Ribulose 5-phosphate <=> D-Xylulose 5-phosphate (R01529, EC 5.1.3.1). Catalysed by ribulose-phosphate 3-epimerase: rpe (FND50_17935).
(14) D-Ribulose 5-phosphate => D-Ribulose 1,5-bisphosphate. Reaction R01523. No gene is listed for this step.

[Modules complete in this genome]
CAM (Crassulacean acid metabolism), dark (M00168)
